Lysine biosynthesis - Synechococcus sp. KORDI-52
KEGG pathway synd00300
Organism: Synechococcus sp. KORDI-52 (Prokaryotes > Bacteria > Cyanobacteriota > Synechococcus)
Projected from a reference pathway through KEGG orthologs, so not all of it need apply to this organism.
Class: Metabolism > Amino acid metabolism

Lysine biosynthesis, DAP aminotransferase pathway, aspartate => lysine (module M00527, complete in this genome)
(1) L-Aspartate => 4-Phospho-L-aspartate. ATP + L-Aspartate <=> ADP + 4-Phospho-L-aspartate (R00480, EC 2.7.2.4). Catalysed by aspartate kinase: KR52_02120.
(2) 4-Phospho-L-aspartate => L-Aspartate 4-semialdehyde. L-Aspartate 4-semialdehyde + Orthophosphate + NADP+ <=> 4-Phospho-L-aspartate + NADPH + H+ (R02291, EC 1.2.1.11). Catalysed by aspartate-semialdehyde dehydrogenase: KR52_02140.
(3) L-Aspartate 4-semialdehyde => (2S,4S)-4-Hydroxy-2,3,4,5-tetrahydrodipicolinate. L-Aspartate 4-semialdehyde + Pyruvate <=> (2S,4S)-4-Hydroxy-2,3,4,5-tetrahydrodipicolinate + H2O (R10147, EC 4.3.3.7). Catalysed by 4-hydroxy-tetrahydrodipicolinate synthase: KR52_02135.
(4) (2S,4S)-4-Hydroxy-2,3,4,5-tetrahydrodipicolinate => 2,3,4,5-Tetrahydrodipicolinate. 2,3,4,5-Tetrahydrodipicolinate + NAD+ + H2O <=> (2S,4S)-4-Hydroxy-2,3,4,5-tetrahydrodipicolinate + NADH + H+ (R04198, EC 1.17.1.8). Catalysed by 4-hydroxy-tetrahydrodipicolinate reductase: KR52_07195. Alternatively: 2,3,4,5-Tetrahydrodipicolinate + NADP+ + H2O <=> (2S,4S)-4-Hydroxy-2,3,4,5-tetrahydrodipicolinate + NADPH + H+ (R04199, EC 1.17.1.8). Catalysed by 4-hydroxy-tetrahydrodipicolinate reductase: KR52_07195.
(5) 2,3,4,5-Tetrahydrodipicolinate <=> LL-2,6-Diaminoheptanedioate. LL-2,6-Diaminoheptanedioate + 2-Oxoglutarate <=> 2,3,4,5-Tetrahydrodipicolinate + L-Glutamate + H2O (R07613, EC 2.6.1.83). Catalysed by LL-diaminopimelate aminotransferase: KR52_00880.
(6) LL-2,6-Diaminoheptanedioate <=> meso-2,6-Diaminoheptanedioate (R02735, EC 5.1.1.7). Catalysed by diaminopimelate epimerase: KR52_09635.
(7) meso-2,6-Diaminoheptanedioate => L-Lysine. meso-2,6-Diaminoheptanedioate <=> L-Lysine + CO2 (R00451, EC 4.1.1.20). Catalysed by diaminopimelate decarboxylase: KR52_08075.

Further reactions
N-Succinyl-2-L-amino-6-oxoheptanedioate <=> N-Succinyl-LL-2,6-diaminoheptanedioate. N-Succinyl-LL-2,6-diaminoheptanedioate + 2-Oxoglutarate <=> N-Succinyl-2-L-amino-6-oxoheptanedioate + L-Glutamate (R04475, EC 2.6.1.17). Catalysed by acetylornithine/N-succinyldiaminopimelate aminotransferase: argD (KR52_12650).
meso-2,6-Diaminoheptanedioate => UDP-N-acetylmuramoyl-L-alanyl-gamma-D-glutamyl-meso-2,6-diaminopimelate. ATP + UDP-N-acetylmuramoyl-L-alanyl-D-glutamate + meso-2,6-Diaminoheptanedioate <=> ADP + Orthophosphate + UDP-N-acetylmuramoyl-L-alanyl-gamma-D-glutamyl-meso-2,6-diaminopimelate (R02788, EC 6.3.2.13). Catalysed by UDP-N-acetylmuramoyl-L-alanyl-D-glutamate--2,6-diaminopimelate ligase: KR52_13085.
UDP-N-acetylmuramoyl-L-alanyl-gamma-D-glutamyl-meso-2,6-diaminopimelate => UDP-N-acetylmuramoyl-L-alanyl-D-glutamyl-6-carboxy-L-lysyl-D-alanyl-D-alanine. ATP + UDP-N-acetylmuramoyl-L-alanyl-gamma-D-glutamyl-meso-2,6-diaminopimelate + D-Alanyl-D-alanine <=> ADP + Orthophosphate + UDP-N-acetylmuramoyl-L-alanyl-D-glutamyl-6-carboxy-L-lysyl-D-alanyl-D-alanine (R04617, EC 6.3.2.10). Catalysed by UDP-N-acetylmuramoyl-tripeptide--D-alanyl-D-alanine ligase: KR52_10995.
L-Homoserine <=> L-Aspartate 4-semialdehyde. L-Homoserine + NAD+ <=> L-Aspartate 4-semialdehyde + NADH + H+ (R01773, EC 1.1.1.3). Catalysed by homoserine dehydrogenase: KR52_06490.
L-Homoserine <=> L-Aspartate 4-semialdehyde. L-Homoserine + NADP+ <=> L-Aspartate 4-semialdehyde + NADPH + H+ (R01775, EC 1.1.1.3). Catalysed by homoserine dehydrogenase: KR52_06490.

Compounds on the reference map, across all species
Acetyl-CoA; 2-Oxoglutarate; L-Lysine; L-Aspartate; L-Homoserine; 2-Oxoadipate; L-Aspartate 4-semialdehyde; N6-(L-1,3-Dicarboxypropyl)-L-lysine; LL-2,6-Diaminoheptanedioate; meso-2,6-Diaminoheptanedioate; L-2-Aminoadipate; (R)-2-Hydroxybutane-1,2,4-tricarboxylate; 4-Phospho-L-aspartate; L-2-Amino-6-oxoheptanedioate; 2,3,4,5-Tetrahydrodipicolinate; (Z)-But-1-ene-1,2,4-tricarboxylate; L-2-Aminoadipate 6-semialdehyde; N6-Acetyl-LL-2,6-diaminoheptanedioate; N-Succinyl-LL-2,6-diaminoheptanedioate; N-Succinyl-2-L-amino-6-oxoheptanedioate; UDP-N-acetylmuramoyl-L-alanyl-gamma-D-glutamyl-meso-2,6-diaminopimelate; UDP-N-acetylmuramoyl-L-alanyl-D-glutamyl-6-carboxy-L-lysyl-D-alanyl-D-alanine; alpha-Aminoadipoyl-S-acyl enzyme; N-Acetyl-L-2-amino-6-oxopimelate; L-2-Aminoadipate adenylate; Homoisocitrate; L-Pyrrolysine; LysW-gamma-L-alpha-aminoadipate; LysW-gamma-L-alpha-aminoadipyl 6-phosphate; LysW-gamma-L-alpha-aminoadipate 6-semialdehyde; LysW-gamma-L-lysine; (2S,4S)-4-Hydroxy-2,3,4,5-tetrahydrodipicolinate; (2R,3R)-3-Methylornithine; (2R,3R)-3-Methylornithinyl-N6-lysine; (2R,3R)-3-Methylglutamyl-5-semialdehyde-N6-lysine

Modules complete in this genome
Lysine biosynthesis, DAP aminotransferase pathway, aspartate => lysine (M00527)

Related pathways
Glycolysis / Gluconeogenesis; Citrate cycle (TCA cycle); Alanine, aspartate and glutamate metabolism; Glycine, serine and threonine metabolism; Lysine degradation; Peptidoglycan biosynthesis; Pyruvate metabolism
